One subsystem of blankName (saracardoso/Metabolic_Models), a genome-scale metabolic model of Homo sapiens: 13 reactions and 19 genes.

1. MAR04078, EC 1.5.3.17
   H2O + O2 + spermine -> 3-amino-propanal + H2O2 + spermidine  (cytosol)
   Genes: SMOX

2. MAR04079, EC 1.2.1.3
   3-amino-propanal + H2O + NADP+ -> beta-alanine + 2 H+ + NADPH  (cytosol)
   Genes: ALDH3A2 or ALDH2 or ALDH1B1 or ALDH9A1 or ALDH7A1 Closed in the default model.

3. MAR04425, EC 6.3.2.11
   ATP + beta-alanine + histidine -> AMP + carnosine + H+ + PPi  (cytosol)
   Genes: CARNS1
   Evidence: PMID 448355, 487087 Closed in the default model.

4. MAR04427, EC 3.4.13.3, 3.4.13.20
   carnosine + H2O -> beta-alanine + histidine  (cytosol)
   Genes: CNDP2 or CNDP1
   Evidence: PMID 2334521, 4026801

5. MAR07993, EC 1.2.1.3
   3-amino-propanal + H2O + NAD+ -> beta-alanine + 2 H+ + NADH  (cytosol)
   Genes: ALDH3A2 or ALDH2 or ALDH1B1 or ALDH9A1 or ALDH7A1

6. MAR07991
   H2O + O2 + spermidine -> 1,3-diaminopropane + 4-aminobutanal + H2O2  (cytosol)

7. MAR07992, EC 1.4.3.6, 1.4.3.21, 1.4.3.22
   1,3-diaminopropane + H2O + O2 -> 3-amino-propanal + H+ + H2O2 + NH3  (cytosol)
   Genes: AOC1 or AOC3 or AOC2 Closed in the default model.

8. 1, 3-Diaminopropane:Oxygen Oxidoreductase (Deaminating), EC 1.4.3.6
   1,3-diaminopropane + H2O + O2 -> 3-amino-propanal + H2O2 + NH4+  (cytosol)
   Genes: AOC1 or AOC3 or AOC2
   Evidence: PMID 15035803, 8920635, 9653080 Closed in the default model.

9. MAR04689
   4-aminobutanal + H2O + NAD+ -> 4-aminobutyrate + 2 H+ + NADH  (cytosol)
   Genes: ALDH9A1

10. MAR04174, EC 4.1.1.11, 4.1.1.15
   aspartate + H+ -> beta-alanine + CO2  (cytosol)
   Genes: GAD1 or GAD2
   Evidence: PMID 10411630, 12887686, 1516767, 2878977, 6387051, 6707648 Closed in the default model.

11. MAR04330, EC 2.6.1.55, 2.6.1.19
   3-oxopropanoate + glutamate <-> AKG + beta-alanine  (mitochondria)
   Genes: ABAT
   Evidence: PMID 10447691, 23842, 3113494, 3132542, 4154214, 4719123, 7851425

12. MAR04347, EC 3.5.1.6
   3-ureidopropionate + H+ + H2O -> beta-alanine + CO2 + NH3  (cytosol)
   Genes: UPB1
   Evidence: PMID 10542323, 15638804, 3678231 Closed in the default model.

13. MAR04735, EC 4.2.1.17
   acrylyl-CoA + H2O <-> 3-hydroxypropionyl-CoA  (mitochondria)
   Genes: HADHA and EHHADH and ECHS1
   Evidence: PMID 10671535

Genes: SMOX, ALDH3A2, ALDH2, ALDH1B1, ALDH9A1, ALDH7A1, GAD1, GAD2, ABAT, UPB1, CARNS1, CNDP2, CNDP1, HADHA, EHHADH, ECHS1, AOC1, AOC3, AOC2

Subsystem: Beta-alanine metabolism